Exchange and demand reactions in Gordonia bronchialis DSM 43247
Subsystem of KBase model GCF_000024785.1, a genome-scale metabolic model of Gordonia bronchialis DSM 43247. It holds 105 reactions.

Boundary reactions, extracellular space, leaves the system: Gly-Gln; Amylotriose; BET; Gly-Cys; Cytosine; D-Mannitol; L-methionine R-oxide; Sulfoacetate; hexanesulfonate; Gly-Met; Taurine; Maltohexaose; L-Cysteate; gly-asp-L; Vitamin B12; N-Acetyl-D-glucosamine; Gly-Phe; Ornithine; Thyminose; Isethionate; Thiamin; D-Methionine; Sorbitol; Hg2+; Sucrose; Maltose; Nitrite; MOPS; Ala-His; Uracil; Ursin; Cys-Gly; H2S2O3; L-Glutamine; Ala-Gln; L-Valine; Cd2+; BIOT; Cbl; L-alanylglycine; Ala-Leu; L-Methionine S-oxide; L-Glutamate; GLUM; Pb; L-Methionine; Allantoin; Arsenate; CO2; Vitamin B12r; L-Arginine; Gly-Tyr; ala-L-asp-L; Gly-Leu; methanesulfonate; ala-L-glu-L; L-Lysine; Nitrate; gly-glu-L; met-L-ala-L; Aminoethanol; L-Leucine; 4-Hydroxy-benzylalcohol; D-Ribose; Arsenite; gly-pro-L; PPi; TRHL; L-Inositol; L-Proline; ethanesulfonate; Salicin; L-Isoleucine; Dulcose; D-Mannose; L-Lactate; XAN; HYXN; butanesulfonate; Choline; ala-L-Thr-L; Fe(III)dicitrate; gly-asn-L; Citrate; D-Fructose.

Boundary reactions, extracellular space, both ways: Ca2+; O2; H+; Sulfate; Cl-; Mn2+; fe3; K+; Co2+; Phosphate; Cu2+; Zn2+; Mg; D-Glucose; NH3; Na+; H2O.

Boundary reactions, cytosol, leaves the system: Biomass; glycogen(n-1); S-Adenosyl-4-methylthio-2-oxobutanoate.